A KEGG organism pathway
Organism: Legionella longbeachae (Prokaryotes > Bacteria > other Gammaproteobacteria > Legionella) (part 1 of 2)
Derived from the reference map by orthology, which does not show that the pathway is active here.

[Reaction sequence 1]
1. 5-Phospho-alpha-D-ribose 1-diphosphate <=> 1-(5-Phospho-D-ribosyl)-ATP. 1-(5-Phospho-D-ribosyl)-ATP + Diphosphate <=> ATP + 5-Phospho-alpha-D-ribose 1-diphosphate (R01071, EC 2.4.2.17). Catalysed by ATP phosphoribosyltransferase: hisG (LLO_1304).
2. 1-(5-Phospho-D-ribosyl)-ATP <=> Phosphoribosyl-AMP. 1-(5-Phospho-D-ribosyl)-ATP + H2O <=> Phosphoribosyl-AMP + Diphosphate (R04035, EC 3.6.1.31). Catalysed by phosphoribosyl-AMP cyclohydrolase / phosphoribosyl-ATP pyrophosphohydrolase: hisI (LLO_1297).
3. Phosphoribosyl-AMP <=> 5-(5-Phospho-D-ribosylaminoformimino)-1-(5-phosphoribosyl)-imidazole-4-carboxamide. Phosphoribosyl-AMP + H2O <=> 5-(5-Phospho-D-ribosylaminoformimino)-1-(5-phosphoribosyl)-imidazole-4-carboxamide (R04037, EC 3.5.4.19). Catalysed by phosphoribosyl-AMP cyclohydrolase / phosphoribosyl-ATP pyrophosphohydrolase: hisI.
4. 5-(5-Phospho-D-ribosylaminoformimino)-1-(5-phosphoribosyl)-imidazole-4-carboxamide <=> N-(5'-Phospho-D-1'-ribulosylformimino)-5-amino-1-(5''-phospho-D-ribosyl)-4-imidazolecarboxamide (R04640, EC 5.3.1.16). Catalysed by phosphoribosylformimino-5-aminoimidazole carboxamide ribotide isomerase: hisA (LLO_1299).
5. N-(5'-Phospho-D-1'-ribulosylformimino)-5-amino-1-(5''-phospho-D-ribosyl)-4-imidazolecarboxamide <=> D-erythro-1-(Imidazol-4-yl)glycerol 3-phosphate. N-(5'-Phospho-D-1'-ribulosylformimino)-5-amino-1-(5''-phospho-D-ribosyl)-4-imidazolecarboxamide + L-Glutamine <=> D-erythro-1-(Imidazol-4-yl)glycerol 3-phosphate + 1-(5'-Phosphoribosyl)-5-amino-4-imidazolecarboxamide + L-Glutamate (R04558, EC 4.3.2.10). Catalysed by imidazole glycerol-phosphate synthase subunit HisF: hisF (LLO_1298); imidazole glycerol-phosphate synthase subunit HisH: hisH (LLO_1300).
6. D-erythro-1-(Imidazol-4-yl)glycerol 3-phosphate <=> 3-(Imidazol-4-yl)-2-oxopropyl phosphate. D-erythro-1-(Imidazol-4-yl)glycerol 3-phosphate <=> 3-(Imidazol-4-yl)-2-oxopropyl phosphate + H2O (R03457, EC 4.2.1.19). Catalysed by imidazoleglycerol-phosphate dehydratase / histidinol-phosphatase: hisB (LLO_1301).
7. 3-(Imidazol-4-yl)-2-oxopropyl phosphate <=> L-Histidinol phosphate. L-Histidinol phosphate + 2-Oxoglutarate <=> 3-(Imidazol-4-yl)-2-oxopropyl phosphate + L-Glutamate (R03243, EC 2.6.1.9). Catalysed by histidinol-phosphate aminotransferase: hisC (LLO_1302), hisC-2 (LLO_1342).
8. L-Histidinol phosphate <=> L-Histidinol. L-Histidinol phosphate + H2O <=> L-Histidinol + Orthophosphate (R03013, EC 3.1.3.15). Catalysed by imidazoleglycerol-phosphate dehydratase / histidinol-phosphatase: hisB.
9. L-Histidinol <=> L-Histidinal. L-Histidinol + NAD+ <=> L-Histidinal + NADH + H+ (R03012, EC 1.1.1.23). Catalysed by histidinol dehydrogenase: hisD (LLO_1303).
10. L-Histidinal <=> L-Histidine. L-Histidinal + H2O + NAD+ <=> L-Histidine + NADH + H+ (R01163, EC 1.1.1.23). Catalysed by histidinol dehydrogenase: hisD.

[Reaction sequence 2]
1. L-Glutamate <=> L-Glutamyl-tRNA(Glu). tRNA(Glu) + L-Glutamate + ATP <=> L-Glutamyl-tRNA(Glu) + Diphosphate + AMP (R05578, EC 6.1.1.17). Catalysed by glutamyl-tRNA synthetase: gltX (LLO_1236).
2. L-Glutamyl-tRNA(Glu) <=> (S)-4-Amino-5-oxopentanoate. L-Glutamyl-tRNA(Glu) + NADPH + H+ <=> (S)-4-Amino-5-oxopentanoate + tRNA(Glu) + NADP+ (R04109, EC 1.2.1.70). Catalysed by glutamyl-tRNA reductase: hemA (LLO_0560).
3. (S)-4-Amino-5-oxopentanoate <=> 5-Aminolevulinate. 5-Aminolevulinate <=> (S)-4-Amino-5-oxopentanoate (R02272, EC 5.4.3.8). Catalysed by glutamate-1-semialdehyde 2,1-aminomutase: hemL (LLO_1552).
4. 5-Aminolevulinate <=> Porphobilinogen. 2 5-Aminolevulinate <=> Porphobilinogen + 2 H2O (R00036, EC 4.2.1.24). Catalysed by porphobilinogen synthase: hemB (LLO_1105).
5. Porphobilinogen <=> Hydroxymethylbilane. 4 Porphobilinogen + H2O <=> Hydroxymethylbilane + 4 Ammonia (R00084, EC 2.5.1.61). Catalysed by hydroxymethylbilane synthase: hemC (LLO_0325).
6. Hydroxymethylbilane <=> Uroporphyrinogen III. Hydroxymethylbilane <=> Uroporphyrinogen III + H2O (R03165, EC 4.2.1.75). Catalysed by uroporphyrinogen-III synthase: hemD (LLO_0324).
7. Uroporphyrinogen III <=> Coproporphyrinogen III. Uroporphyrinogen III <=> Coproporphyrinogen III + 4 CO2 (R03197, EC 4.1.1.37). Catalysed by uroporphyrinogen decarboxylase: hemE (LLO_2510).
8. Coproporphyrinogen III <=> Protoporphyrinogen IX. Coproporphyrinogen III + Oxygen <=> Protoporphyrinogen IX + 2 CO2 + 2 H2O (R03220, EC 1.3.3.3). Catalysed by coproporphyrinogen III oxidase: hemF (LLO_1316).
9. Protoporphyrinogen IX => Protoporphyrin. Protoporphyrinogen IX + 3 Acceptor <=> Protoporphyrin + 3 Reduced acceptor (R12605, EC 1.3.99.-). Catalysed by protoporphyrinogen IX oxidase: LLO_1550.
10. Protoporphyrin <=> Heme. Protoporphyrin + Fe2+ <=> Heme + 2 H+ (R00310, EC 4.98.1.1). Catalysed by protoporphyrin/coproporphyrin ferrochelatase: hemH (LLO_2798).

[Reaction sequence 3]
1. Phosphoenolpyruvate + D-Erythrose 4-phosphate <=> 2-Dehydro-3-deoxy-D-arabino-heptonate 7-phosphate. Phosphoenolpyruvate + D-Erythrose 4-phosphate + H2O <=> 2-Dehydro-3-deoxy-D-arabino-heptonate 7-phosphate + Orthophosphate (R01826, EC 2.5.1.54). Catalysed by 3-deoxy-7-phosphoheptulonate synthase: aroF (LLO_1327), LLO_2507.
2. 2-Dehydro-3-deoxy-D-arabino-heptonate 7-phosphate <=> 3-Dehydroquinate. 2-Dehydro-3-deoxy-D-arabino-heptonate 7-phosphate <=> 3-Dehydroquinate + Orthophosphate (R03083, EC 4.2.3.4). Catalysed by 3-dehydroquinate synthase: aroB (LLO_0880).
3. 3-Dehydroquinate <=> 3-Dehydroshikimate. 3-Dehydroquinate <=> 3-Dehydroshikimate + H2O (R03084, EC 4.2.1.10). Catalysed by 3-dehydroquinate dehydratase II: aroQ (LLO_2723).
4. 3-Dehydroshikimate <=> Shikimate. Shikimate + NADP+ <=> 3-Dehydroshikimate + NADPH + H+ (R02413, EC 1.1.1.25). Catalysed by shikimate dehydrogenase: aroE (LLO_0262).
5. Shikimate <=> Shikimate 3-phosphate. ATP + Shikimate <=> ADP + Shikimate 3-phosphate (R02412, EC 2.7.1.71). Catalysed by shikimate kinase: aroK (LLO_0879), LLO_1636.
6. Shikimate 3-phosphate <=> 5-O-(1-Carboxyvinyl)-3-phosphoshikimate. Phosphoenolpyruvate + Shikimate 3-phosphate <=> Orthophosphate + 5-O-(1-Carboxyvinyl)-3-phosphoshikimate (R03460, EC 2.5.1.19). Catalysed by 3-phosphoshikimate 1-carboxyvinyltransferase: aroA (LLO_1800).
7. 5-O-(1-Carboxyvinyl)-3-phosphoshikimate <=> Chorismate. 5-O-(1-Carboxyvinyl)-3-phosphoshikimate <=> Chorismate + Orthophosphate (R01714, EC 4.2.3.5). Catalysed by chorismate synthase: aroC (LLO_0581).

[Reaction sequence 4]
1. Chorismate <=> Anthranilate. Chorismate + Ammonia <=> Anthranilate + Pyruvate + H2O (R00985, EC 4.1.3.27). Catalysed by anthranilate synthase component II: trpG (LLO_2028); anthranilate synthase: trpE (LLO_2266). Alternatively: Chorismate + L-Glutamine <=> Anthranilate + Pyruvate + L-Glutamate (R00986, EC 4.1.3.27). Catalysed by anthranilate synthase component II: trpG; anthranilate synthase: trpE.
2. Anthranilate <=> N-(5-Phospho-D-ribosyl)anthranilate. N-(5-Phospho-D-ribosyl)anthranilate + Diphosphate <=> Anthranilate + 5-Phospho-alpha-D-ribose 1-diphosphate (R01073, EC 2.4.2.18). Catalysed by anthranilate phosphoribosyltransferase: trpD (LLO_2029).
3. N-(5-Phospho-D-ribosyl)anthranilate <=> 1-(2-Carboxyphenylamino)-1-deoxy-D-ribulose 5-phosphate (R03509, EC 5.3.1.24). Catalysed by phosphoribosylanthranilate isomerase: trpF (LLO_1172).
4. 1-(2-Carboxyphenylamino)-1-deoxy-D-ribulose 5-phosphate <=> Indoleglycerol phosphate. 1-(2-Carboxyphenylamino)-1-deoxy-D-ribulose 5-phosphate <=> Indoleglycerol phosphate + CO2 + H2O (R03508, EC 4.1.1.48). Catalysed by indole-3-glycerol phosphate synthase: trpC (LLO_2030).
5. Indoleglycerol phosphate <=> L-Tryptophan. L-Serine + Indoleglycerol phosphate <=> L-Tryptophan + D-Glyceraldehyde 3-phosphate + H2O (R02722, EC 4.2.1.20). Catalysed by tryptophan synthase alpha chain: trpA (LLO_1174); tryptophan synthase beta chain: trpB (LLO_1173).

[Reaction sequence 5 (genes listed for only part of it)]
1. Dimethylallyl diphosphate + Isopentenyl diphosphate <=> Geranyl diphosphate. Dimethylallyl diphosphate + Isopentenyl diphosphate <=> Diphosphate + Geranyl diphosphate (R01658, EC 2.5.1.1). Catalysed by farnesyl diphosphate synthase: ispA (LLO_0566).
2. Geranyl diphosphate + Isopentenyl diphosphate <=> trans,trans-Farnesyl diphosphate. Geranyl diphosphate + Isopentenyl diphosphate <=> Diphosphate + trans,trans-Farnesyl diphosphate (R02003, EC 2.5.1.10). Catalysed by farnesyl diphosphate synthase: ispA.
3. trans,trans-Farnesyl diphosphate + Isopentenyl diphosphate <=> Geranylgeranyl diphosphate. Reaction R02061. No gene is listed for this step.

[Reaction sequence 6 (genes listed for only part of it)]
1. GTP <=> 2,5-Diamino-6-(5-phospho-D-ribosylamino)pyrimidin-4(3H)-one. GTP + 4 H2O <=> Formate + 2,5-Diamino-6-(5-phospho-D-ribosylamino)pyrimidin-4(3H)-one + 2 Orthophosphate (R00425, EC 3.5.4.25). Catalysed by 3,4-dihydroxy 2-butanone 4-phosphate synthase / GTP cyclohydrolase II: ribA (LLO_1038).
2. 2,5-Diamino-6-(5-phospho-D-ribosylamino)pyrimidin-4(3H)-one <=> 5-Amino-6-(5'-phosphoribosylamino)uracil. 2,5-Diamino-6-(5-phospho-D-ribosylamino)pyrimidin-4(3H)-one + H2O <=> 5-Amino-6-(5'-phosphoribosylamino)uracil + Ammonia (R03459, EC 3.5.4.26). Catalysed by diaminohydroxyphosphoribosylaminopyrimidine deaminase / 5-amino-6-(5-phosphoribosylamino)uracil reductase: ribD (LLO_1037).
3. 5-Amino-6-(5'-phosphoribosylamino)uracil <=> 5-Amino-6-(5'-phospho-D-ribitylamino)uracil. 5-Amino-6-(5'-phospho-D-ribitylamino)uracil + NADP+ <=> 5-Amino-6-(5'-phosphoribosylamino)uracil + NADPH + H+ (R03458, EC 1.1.1.193). Catalysed by diaminohydroxyphosphoribosylaminopyrimidine deaminase / 5-amino-6-(5-phosphoribosylamino)uracil reductase: ribD.
4. 5-Amino-6-(5'-phospho-D-ribitylamino)uracil <=> 5-Amino-6-(1-D-ribitylamino)uracil. Reaction R07280. No gene is listed for this step.
5. New starting compound: D-Ribulose 5-phosphate <=> L-3,4-Dihydroxybutan-2-one 4-phosphate. D-Ribulose 5-phosphate <=> L-3,4-Dihydroxybutan-2-one 4-phosphate + Formate (R07281, EC 4.1.99.12). Catalysed by 3,4-dihydroxy 2-butanone 4-phosphate synthase / GTP cyclohydrolase II: ribA.
6. 5-Amino-6-(1-D-ribitylamino)uracil + L-3,4-Dihydroxybutan-2-one 4-phosphate <=> 6,7-Dimethyl-8-(D-ribityl)lumazine. 5-Amino-6-(1-D-ribitylamino)uracil + L-3,4-Dihydroxybutan-2-one 4-phosphate <=> 6,7-Dimethyl-8-(D-ribityl)lumazine + 2 H2O + Orthophosphate (R04457, EC 2.5.1.78). Catalysed by 6,7-dimethyl-8-ribityllumazine synthase: LLO_1262, LLO_1263.
7. 6,7-Dimethyl-8-(D-ribityl)lumazine <=> Riboflavin. 2 6,7-Dimethyl-8-(D-ribityl)lumazine <=> Riboflavin + 5-Amino-6-(1-D-ribitylamino)uracil (R00066, EC 2.5.1.9). Catalysed by riboflavin synthase: ribE (LLO_0215).
8. Riboflavin <=> FMN. ATP + Riboflavin <=> ADP + FMN (R00549, EC 2.7.1.26). Catalysed by riboflavin kinase / FMN adenylyltransferase: ribF (LLO_1960).
9. FMN <=> FAD. ATP + FMN <=> Diphosphate + FAD (R00161, EC 2.7.7.2). Catalysed by riboflavin kinase / FMN adenylyltransferase: ribF.

[Reaction sequence 7 (genes listed for only part of it)]
1. Chorismate <=> 4-Hydroxybenzoate. Reaction R01302. No gene is listed for this step.
2. 4-Hydroxybenzoate + all-trans-Polyprenyl diphosphate <=> 4-Hydroxy-3-polyprenylbenzoate. all-trans-Polyprenyl diphosphate + 4-Hydroxybenzoate <=> 4-Hydroxy-3-polyprenylbenzoate + Diphosphate (R05000, EC 2.5.1.39). Catalysed by 4-hydroxybenzoate polyprenyltransferase: ubiA (LLO_1788).
3. 4-Hydroxy-3-polyprenylbenzoate <=> 2-Polyprenylphenol. 2-Polyprenylphenol + CO2 <=> 4-Hydroxy-3-polyprenylbenzoate (R04985, EC 4.1.1.98). Catalysed by 4-hydroxy-3-polyprenylbenzoate decarboxylase: ubiD (LLO_0084); flavin prenyltransferase: ubiX (LLO_3128).
4. 2-Polyprenylphenol <=> 2-Polyprenyl-6-hydroxyphenol. 2-Polyprenylphenol + NADPH + H+ + Oxygen <=> 2-Polyprenyl-6-hydroxyphenol + NADP+ + H2O (R08768, EC 1.14.13.240). Catalysed by 2-polyprenylphenol 6-hydroxylase: visC (LLO_3336).
5. 2-Polyprenyl-6-hydroxyphenol <=> 2-Polyprenyl-6-methoxyphenol. 2-Polyprenyl-6-hydroxyphenol + S-Adenosyl-L-methionine <=> 2-Polyprenyl-6-methoxyphenol + S-Adenosyl-L-homocysteine (R08769, EC 2.1.1.222). Catalysed by 2-polyprenyl-6-hydroxyphenyl methylase / 3-demethylubiquinone-9 3-methyltransferase: ubiG (LLO_1704).
6. 2-Polyprenyl-6-methoxyphenol <=> 2-Methoxy-6-all-trans-polyprenyl-1,4-benzoquinol. 2-Polyprenyl-6-methoxyphenol + Oxygen <=> 2-Methoxy-6-all-trans-polyprenyl-1,4-benzoquinol + H2O (R12658, EC 1.14.13.-). Catalysed by 2-octaprenyl-6-methoxyphenol hydroxylase: ubiH (LLO_3337).
7. 2-Methoxy-6-all-trans-polyprenyl-1,4-benzoquinol <=> 5-Methoxy-2-methyl-3-(all-trans-polyprenyl)benzene-1,4-diol. S-Adenosyl-L-methionine + 2-Methoxy-6-all-trans-polyprenyl-1,4-benzoquinol <=> S-Adenosyl-L-homocysteine + 5-Methoxy-2-methyl-3-(all-trans-polyprenyl)benzene-1,4-diol (R09737, EC 2.1.1.201). Catalysed by demethylmenaquinone methyltransferase / 2-methoxy-6-polyprenyl-1,4-benzoquinol methylase: ubiE (LLO_0145).
8. 5-Methoxy-2-methyl-3-(all-trans-polyprenyl)benzene-1,4-diol <=> 3-Demethylubiquinol. 5-Methoxy-2-methyl-3-(all-trans-polyprenyl)benzene-1,4-diol + Reduced acceptor + Oxygen <=> 3-Demethylubiquinol + Acceptor + H2O (R12067, EC 1.14.99.60). Catalysed by 3-demethoxyubiquinol 3-hydroxylase: LLO_0058.
9. 3-Demethylubiquinol <=> Ubiquinol. S-Adenosyl-L-methionine + 3-Demethylubiquinol <=> S-Adenosyl-L-homocysteine + Ubiquinol (R12657, EC 2.1.1.64). Catalysed by 2-polyprenyl-6-hydroxyphenyl methylase / 3-demethylubiquinone-9 3-methyltransferase: ubiG.

[Reaction sequence 8 (genes listed for only part of it)]
1. L-Aspartate <=> 4-Phospho-L-aspartate. ATP + L-Aspartate <=> ADP + 4-Phospho-L-aspartate (R00480, EC 2.7.2.4). Catalysed by bifunctional diaminopimelate decarboxylase / aspartate kinase: lysAC (LLO_1101).
2. 4-Phospho-L-aspartate <=> L-Aspartate 4-semialdehyde. L-Aspartate 4-semialdehyde + Orthophosphate + NADP+ <=> 4-Phospho-L-aspartate + NADPH + H+ (R02291, EC 1.2.1.11). Catalysed by aspartate-semialdehyde dehydrogenase: asd (LLO_0582).
3. L-Aspartate 4-semialdehyde <=> (2S,4S)-4-Hydroxy-2,3,4,5-tetrahydrodipicolinate. L-Aspartate 4-semialdehyde + Pyruvate <=> (2S,4S)-4-Hydroxy-2,3,4,5-tetrahydrodipicolinate + H2O (R10147, EC 4.3.3.7). Catalysed by 4-hydroxy-tetrahydrodipicolinate synthase: dapA (LLO_0622).
4. (2S,4S)-4-Hydroxy-2,3,4,5-tetrahydrodipicolinate <=> 2,3,4,5-Tetrahydrodipicolinate. 2,3,4,5-Tetrahydrodipicolinate + NAD+ + H2O <=> (2S,4S)-4-Hydroxy-2,3,4,5-tetrahydrodipicolinate + NADH + H+ (R04198, EC 1.17.1.8). Catalysed by 4-hydroxy-tetrahydrodipicolinate reductase: dapB (LLO_3269). Alternatively: 2,3,4,5-Tetrahydrodipicolinate + NADP+ + H2O <=> (2S,4S)-4-Hydroxy-2,3,4,5-tetrahydrodipicolinate + NADPH + H+ (R04199, EC 1.17.1.8). Catalysed by 4-hydroxy-tetrahydrodipicolinate reductase: dapB.
5. 2,3,4,5-Tetrahydrodipicolinate <=> LL-2,6-Diaminoheptanedioate. Reaction R07613. No gene is listed for this step.
6. LL-2,6-Diaminoheptanedioate <=> meso-2,6-Diaminoheptanedioate (R02735, EC 5.1.1.7). Catalysed by diaminopimelate epimerase: dapF (LLO_0526).
7. meso-2,6-Diaminoheptanedioate <=> L-Lysine. meso-2,6-Diaminoheptanedioate <=> L-Lysine + CO2 (R00451, EC 4.1.1.20). Catalysed by bifunctional diaminopimelate decarboxylase / aspartate kinase: lysAC.

[Reaction sequence 9 (genes listed for only part of it)]
1. Ammonia <=> L-Glutamine. ATP + L-Glutamate + Ammonia <=> ADP + Orthophosphate + L-Glutamine (R00253, EC 6.3.1.2). Catalysed by glutamine synthetase: LLO_1111, glnA (LLO_1450).
2. L-Glutamine <=> Carbamoyl phosphate. 2 ATP + L-Glutamine + HCO3- + H2O <=> 2 ADP + Orthophosphate + L-Glutamate + Carbamoyl phosphate (R00575, EC 6.3.5.5). Catalysed by carbamoyl-phosphate synthase large subunit: carB (LLO_3088); carbamoyl-phosphate synthase small subunit: carA (LLO_2503).
3. Carbamoyl phosphate <=> L-Citrulline. Carbamoyl phosphate + L-Ornithine <=> Orthophosphate + L-Citrulline (R01398, EC 2.1.3.3). Catalysed by ornithine carbamoyltransferase: argF (LLO_3018).
4. L-Citrulline <=> N-(L-Arginino)succinate. ATP + L-Citrulline + L-Aspartate <=> AMP + Diphosphate + N-(L-Arginino)succinate (R01954, EC 6.3.4.5). Catalysed by argininosuccinate synthase: argG (LLO_2277).
5. N-(L-Arginino)succinate <=> L-Arginine. N-(L-Arginino)succinate <=> Fumarate + L-Arginine (R01086, EC 4.3.2.1). Catalysed by argininosuccinate lyase: argH (LLO_2276).
6. L-Arginine <=> CO2 + Ammonia. Reaction R13308. No gene is listed for this step.

[Reaction sequence 10 (genes listed for only part of it)]
1. Acetyl-CoA + Oxaloacetate <=> Citrate. Citrate + CoA <=> Acetyl-CoA + H2O + Oxaloacetate (R00351, EC 2.3.3.1, 2.3.3.5). Catalysed by citrate synthase: gltA (LLO_1803); 2-methylcitrate synthase: prpC (LLO_1556).
2. Citrate <=> cis-Aconitate. Citrate <=> cis-Aconitate + H2O (R01325, EC 4.2.1.3). Catalysed by aconitate hydratase: LLO_0452, acnA (LLO_0667), acnA (LLO_1698), acnA (LLO_2920).
3. cis-Aconitate <=> Isocitrate. Isocitrate <=> cis-Aconitate + H2O (R01900, EC 4.2.1.3). Catalysed by aconitate hydratase: LLO_0452, acnA.
4. Isocitrate <=> Glyoxylate. Reaction R00479. No gene is listed for this step.
5. Acetyl-CoA + Glyoxylate => (S)-Malate. Reaction R00472 or R00473 then R10612. No gene is listed for this step.
6. (S)-Malate <=> Oxaloacetate. (S)-Malate + NAD+ <=> Oxaloacetate + NADH + H+ (R00342, EC 1.1.1.37). Catalysed by malate dehydrogenase: mdh (LLO_2851).

[Reaction sequence 11 (genes listed for only part of it)]
1. Acetyl-CoA <=> Acetoacetyl-CoA. 2 Acetyl-CoA <=> CoA + Acetoacetyl-CoA (R00238, EC 2.3.1.16, 2.3.1.9). Catalysed by acetyl-CoA C-acetyltransferase: atoB (LLO_1078), yfcY (LLO_1817); acetyl-CoA acyltransferase: fadA (LLO_2330).
2. Acetoacetyl-CoA + Acetyl-CoA <=> (S)-3-Hydroxy-3-methylglutaryl-CoA. Reaction R01978. No gene is listed for this step.
3. (S)-3-Hydroxy-3-methylglutaryl-CoA <=> (R)-Mevalonate. Reaction R02082. No gene is listed for this step.
4. (R)-Mevalonate <=> (R)-5-Phosphomevalonate. ATP + (R)-Mevalonate <=> ADP + (R)-5-Phosphomevalonate (R02245, EC 2.7.1.36). Catalysed by mevalonate kinase: LLO_2084.
5. (R)-5-Phosphomevalonate <=> (R)-5-Diphosphomevalonate. Reaction R03245. No gene is listed for this step.
6. (R)-5-Diphosphomevalonate <=> Isopentenyl diphosphate. ATP + (R)-5-Diphosphomevalonate <=> ADP + Orthophosphate + Isopentenyl diphosphate + CO2 (R01121, EC 4.1.1.33). Catalysed by diphosphomevalonate decarboxylase: LLO_2085.
7. Isopentenyl diphosphate <=> Dimethylallyl diphosphate (R01123, EC 5.3.3.2). Catalysed by isopentenyl-diphosphate Delta-isomerase: fni (LLO_0238).

[Reaction sequence 12]
1. Chorismate <=> Prephenate (R01715, EC 5.4.99.5). Catalysed by chorismate mutase: LLO_1325.
2. Prephenate <=> Phenylpyruvate. Prephenate <=> Phenylpyruvate + H2O + CO2 (R01373, EC 4.2.1.51). Catalysed by prephenate dehydratase: LLO_1326.
3. Phenylpyruvate <=> L-Phenylalanine. L-Phenylalanine + 2-Oxoglutarate <=> Phenylpyruvate + L-Glutamate (R00694, EC 2.6.1.1, 2.6.1.9). Catalysed by aspartate aminotransferase: aspB (LLO_1324), LLO_3348; histidinol-phosphate aminotransferase: hisC, hisC-2.

[Reaction sequence 13 (genes listed for only part of it)]
1. L-Valine <=> 3-Methyl-2-oxobutanoic acid. Reaction R01214. No gene is listed for this step.
2. 3-Methyl-2-oxobutanoic acid <=> 2-Dehydropantoate. 5,10-Methylenetetrahydrofolate + 3-Methyl-2-oxobutanoic acid + H2O <=> Tetrahydrofolate + 2-Dehydropantoate (R01226, EC 2.1.2.11). Catalysed by 3-methyl-2-oxobutanoate hydroxymethyltransferase: panB (LLO_0386).
3. 2-Dehydropantoate <=> (R)-Pantoate. Reaction R02472. No gene is listed for this step.
4. New starting compound: L-Aspartate <=> beta-Alanine. L-Aspartate <=> beta-Alanine + CO2 (R00489, EC 4.1.1.11, 4.1.1.15). Catalysed by aspartate 1-decarboxylase: panD (LLO_0125); glutamate decarboxylase: gadB (LLO_2994); tyrosine decarboxylase / aspartate 1-decarboxylase: LLO_2358.
5. (R)-Pantoate + beta-Alanine <=> Pantothenate. ATP + (R)-Pantoate + beta-Alanine <=> AMP + Diphosphate + Pantothenate (R02473, EC 6.3.2.1). Catalysed by pantoate--beta-alanine ligase: panC (LLO_0385).

[Further reactions]
  5-Dehydroavenasterol <=> Isofucosterol (R07487, EC 1.3.1.21). Catalysed by 7-dehydrocholesterol reductase: DWF (LLO_1320).
  5-Dehydroepisterol <=> 24-Methylenecholesterol (R07492, EC 1.3.1.21). Catalysed by 7-dehydrocholesterol reductase: DWF.
  3-Oxo-OPC8-CoA <=> OPC6-CoA. OPC6-CoA + Acetyl-CoA <=> CoA + 3-Oxo-OPC8-CoA (R07891, EC 2.3.1.16). Catalysed by acetyl-CoA acyltransferase: fadA.
  3-Oxo-OPC6-CoA <=> OPC4-CoA. OPC4-CoA + Acetyl-CoA <=> CoA + 3-Oxo-OPC6-CoA (R07895, EC 2.3.1.16). Catalysed by acetyl-CoA acyltransferase: fadA.
  3-Oxo-OPC4-CoA <=> (+)-7-Isojasmonic acid CoA. (+)-7-Isojasmonic acid CoA + Acetyl-CoA <=> CoA + 3-Oxo-OPC4-CoA (R07899, EC 2.3.1.16). Catalysed by acetyl-CoA acyltransferase: fadA.
  (S)-3-Hydroxy-3-methylglutaryl-CoA <=> (R)-Mevalonate. (R)-Mevalonate + CoA + 2 NAD+ <=> (S)-3-Hydroxy-3-methylglutaryl-CoA + 2 NADH + 2 H+ (R02081, EC 1.1.1.88). Catalysed by hydroxymethylglutaryl-CoA reductase: mvaA (LLO_2093).
  trans-Anhydromevalonate 5-phosphate <=> Isopentenyl phosphate. trans-Anhydromevalonate 5-phosphate <=> Isopentenyl phosphate + CO2 (R12895, EC 4.1.1.126). Catalysed by flavin prenyltransferase: ubiX.
  1,4-Dihydroxy-2-naphthoyl-CoA <=> 1,4-Dihydroxy-2-naphthoate. 1,4-Dihydroxy-2-naphthoyl-CoA + H2O <=> 1,4-Dihydroxy-2-naphthoate + CoA (R07262, EC 3.1.2.28). Catalysed by 1,4-dihydroxy-2-naphthoyl-CoA hydrolase: ydiI (LLO_1027).
  Pyruvate <=> (S)-2-Acetolactate. (S)-2-Acetolactate + CO2 <=> 2 Pyruvate (R00226, EC 2.2.1.6). Catalysed by acetolactate synthase I/II/III large subunit: budB (LLO_3139).
  2-Oxobutanoate <=> (S)-2-Aceto-2-hydroxybutanoate. Pyruvate + 2-Oxobutanoate <=> (S)-2-Aceto-2-hydroxybutanoate + CO2 (R08648, EC 2.2.1.6). Catalysed by acetolactate synthase I/II/III large subunit: budB.
  2-Phosphoglycolate <=> Glycolate. 2-Phosphoglycolate + H2O <=> Glycolate + Orthophosphate (R01334, EC 3.1.3.18). Catalysed by phosphoglycolate phosphatase: LLO_0589, LLO_2367.
  Hydrogen peroxide <=> Oxygen. 2 Hydrogen peroxide <=> Oxygen + 2 H2O (R00009, EC 1.11.1.6). Catalysed by catalase: katA (LLO_1355).
  Glycine <=> L-Serine. 5,10-Methylenetetrahydrofolate + Glycine + H2O <=> Tetrahydrofolate + L-Serine (R00945, EC 2.1.2.1). Catalysed by glycine hydroxymethyltransferase: glyA (LLO_0824), LLO_1614.
  Hydroxypyruvate <=> D-Glycerate. D-Glycerate + NAD+ <=> Hydroxypyruvate + NADH + H+ (R01388, EC 1.1.1.29). Catalysed by glycerate dehydrogenase: LLO_1420.
  Glycine <=> Ammonia. Glycine + Tetrahydrofolate + NAD+ <=> 5,10-Methylenetetrahydrofolate + Ammonia + CO2 + NADH + H+ (R01221, EC 1.4.1.27). Catalysed by glycine cleavage system P protein (glycine dehydrogenase) subunit 1: gcsA (LLO_3295); glycine cleavage system P protein (glycine dehydrogenase) subunit 2: gcsB (LLO_3297); dihydrolipoyl dehydrogenase: lpd (LLO_1759); glycine cleavage system T protein (aminomethyltransferase): gcvT (LLO_3293); glycine cleavage system H protein: gcvH (LLO_3294).
  Demethylmenaquinol <=> Menaquinol. Demethylmenaquinol + S-Adenosyl-L-methionine <=> Menaquinol + S-Adenosyl-L-homocysteine (R09736, EC 2.1.1.163). Catalysed by demethylmenaquinone methyltransferase / 2-methoxy-6-polyprenyl-1,4-benzoquinol methylase: ubiE.
  3,4-Dihydroxy-L-phenylalanine <=> 4,5-seco-Dopa. 3,4-Dihydroxy-L-phenylalanine + Oxygen <=> 4,5-seco-Dopa (R08836, EC 1.13.11.-). Catalysed by 4,5-DOPA dioxygenase extradiol: zupT (LLO_1975), zupT (LLO_2931).
  D-Fructose 6-phosphate <=> D-Mannose 6-phosphate. D-Mannose 6-phosphate <=> D-Fructose 6-phosphate (R00772, EC 5.3.1.8). Catalysed by mannose-1-phosphate guanylyltransferase / mannose-6-phosphate isomerase: cpsB (LLO_0199).
  D-Mannose 6-phosphate <=> D-Mannose 1-phosphate (R01818, EC 5.4.2.8). Catalysed by phosphomannomutase / phosphoglucomutase: algC (LLO_3061).
  D-Mannose 1-phosphate <=> GDP-mannose. GTP + D-Mannose 1-phosphate <=> Diphosphate + GDP-mannose (R00885, EC 2.7.7.13). Catalysed by mannose-1-phosphate guanylyltransferase: cpsB (LLO_3148); mannose-1-phosphate guanylyltransferase / mannose-6-phosphate isomerase: cpsB.
  Uroporphyrinogen III <=> Precorrin 2. 2 S-Adenosyl-L-methionine + Uroporphyrinogen III <=> 2 S-Adenosyl-L-homocysteine + Precorrin 2 (R03194, EC 2.1.1.107). Catalysed by uroporphyrin-III C-methyltransferase: hemX (LLO_0323).
  Anthraniloyl-CoA <=> 2-Methylquinolin-4-ol. Anthraniloyl-CoA + 2 Malonyl-CoA <=> 2-Methylquinolin-4-ol + 3 CO2 + 3 CoA (R12049, EC 2.3.1.-). Catalysed by acyl carrier protein: acp (LLO_1484), LLO_2612.
  Indoleglycerol phosphate <=> Indole. Indoleglycerol phosphate <=> Indole + D-Glyceraldehyde 3-phosphate (R02340, EC 4.2.1.20). Catalysed by tryptophan synthase alpha chain: trpA; tryptophan synthase beta chain: trpB.
  L-Methionine <=> S-Adenosyl-L-methionine. Orthophosphate + Diphosphate + S-Adenosyl-L-methionine <=> ATP + L-Methionine + H2O (R00177, EC 2.5.1.6). Catalysed by S-adenosylmethionine synthetase: metK (LLO_2502).
  dTDP-4-dehydro-beta-L-rhamnose <=> dTDP-L-rhamnose. dTDP-L-rhamnose + NADP+ <=> dTDP-4-dehydro-beta-L-rhamnose + NADPH + H+ (R02777, EC 1.1.1.133). Catalysed by dTDP-4-dehydrorhamnose reductase: LLO_0235.
  N5-Citryl-D-ornithine + Citrate <=> Staphyloferrin A. N5-Citryl-D-ornithine + Citrate + ATP <=> Staphyloferrin A + AMP + Diphosphate (R12354, EC 6.3.2.57). Catalysed by staphyloferrin A synthase: FrgA (LLO_3129).
  L-Arogenate <=> L-Phenylalanine. L-Arogenate <=> L-Phenylalanine + H2O + CO2 (R00691, EC 4.2.1.51). Catalysed by prephenate dehydratase: LLO_1326.
  O-Acetyl-L-serine + Hydrogen sulfide <=> L-Cysteine. O-Acetyl-L-serine + Hydrogen sulfide <=> L-Cysteine + Acetate (R00897, EC 2.5.1.47). Catalysed by cysteine synthase: cysK (LLO_0076).
  L-Glutamate + L-Cysteine => gamma-L-Glutamyl-L-cysteine. ATP + L-Glutamate + L-Cysteine <=> ADP + Orthophosphate + gamma-L-Glutamyl-L-cysteine (R00894, EC 6.3.2.2). Catalysed by glutamate---cysteine ligase: gshA (LLO_1050).
  trans,trans-Farnesyl diphosphate <=> di-trans,poly-cis-Undecaprenyl diphosphate. trans,trans-Farnesyl diphosphate + 8 Isopentenyl diphosphate <=> di-trans,poly-cis-Undecaprenyl diphosphate + 8 Diphosphate (R06447, EC 2.5.1.31). Catalysed by undecaprenyl diphosphate synthase: uppS (LLO_2691).
  trans,trans-Farnesyl diphosphate <=> all-trans-Octaprenyl diphosphate. trans,trans-Farnesyl diphosphate + 5 Isopentenyl diphosphate <=> all-trans-Octaprenyl diphosphate + 5 Diphosphate (R09248, EC 2.5.1.90). Catalysed by octaprenyl-diphosphate synthase: ispB (LLO_2666), ispB-2 (LLO_3345).
  Acyl-carrier protein + Malonyl-CoA <=> Malonyl-[acyl-carrier protein]. Malonyl-CoA + Acyl-carrier protein <=> CoA + Malonyl-[acyl-carrier protein] (R01626, EC 2.3.1.39). Catalysed by [acyl-carrier-protein] S-malonyltransferase: fabD (LLO_1482).
  Acetyl-CoA <=> Malonyl-CoA. ATP + Acetyl-CoA + HCO3- <=> ADP + Orthophosphate + Malonyl-CoA (R00742, EC 6.4.1.2). Catalysed by acetyl-CoA carboxylase, biotin carboxylase subunit: accC (LLO_2725); acetyl-CoA carboxylase carboxyl transferase subunit alpha: accA (LLO_2068); acetyl-CoA carboxylase carboxyl transferase subunit beta: accD (LLO_2342); acetyl-CoA carboxylase biotin carboxyl carrier protein: accB (LLO_2724).
  Acetaldehyde <=> Acetate. Acetaldehyde + NAD+ + H2O <=> Acetate + NADH + H+ (R00710, EC 1.2.1.3). Catalysed by aldehyde dehydrogenase (NAD+): ywdH (LLO_2488).
  Acetate <=> Acetyl-CoA. ATP + Acetate + CoA <=> AMP + Diphosphate + Acetyl-CoA (R00235, EC 6.2.1.1). Catalysed by acetyl-CoA synthetase: acsB (LLO_3273).
  Propanoyl-CoA + Acetyl-CoA <=> 2-Methylacetoacetyl-CoA. Propanoyl-CoA + Acetyl-CoA <=> CoA + 2-Methylacetoacetyl-CoA (R00927, EC 2.3.1.16). Catalysed by acetyl-CoA acyltransferase: fadA.
  Malonyl-CoA <=> Dodecanoyl-[acyl-carrier protein]. Malonyl-CoA + Acetyl-CoA <=> Dodecanoyl-[acyl-carrier protein] (R11671). Catalysed by 3-oxoacyl-[acyl-carrier protein] reductase: fabG (LLO_1483), fabG (LLO_2608); enoyl-[acyl-carrier protein] reductase I: fabI (LLO_0314), fabI (LLO_1044); [acyl-carrier-protein] S-malonyltransferase: fabD.
  L-Aspartate <=> Oxaloacetate. L-Aspartate + 2-Oxoglutarate <=> Oxaloacetate + L-Glutamate (R00355, EC 2.6.1.1). Catalysed by aspartate aminotransferase: aspB, LLO_3348.
  Pyruvate <=> Phosphoenolpyruvate. ATP + Pyruvate + H2O <=> AMP + Phosphoenolpyruvate + Orthophosphate (R00199, EC 2.7.9.2). Catalysed by pyruvate, water dikinase: ppsA (LLO_2054).
  Pyruvate <=> Phosphoenolpyruvate. ATP + Pyruvate <=> ADP + Phosphoenolpyruvate (R00200, EC 2.7.1.40). Catalysed by pyruvate kinase: pykA (LLO_3264).

The pathway described above: Biosynthesis of secondary metabolites - Legionella longbeachae
KEGG pathway llo01110
Class: Pathway map
